Cardiolipin Biosynthesis CL(10:0/a-15:0/i-18:0/i-22:0) (PW181543)

Organism: Homo sapiens
Category: Metabolic

Summary:
Cardiolipin (CL) is an important component of the inner mitochondrial membrane where it constitutes about 20% of the total lipid composition. It is essential for the optimal function of numerous enzymes that are involved in mitochondrial energy metabolism (Wikipedia). Cardiolipin biosynthesis occurs mainly in the mitochondria, but there also exists an alternative synthesis route for CDP-diacylglycerol that takes place in the endoplasmic reticulum. This second route may supplement this pathway. All membrane-localized enzymes are coloured dark green in the image. First, dihydroxyacetone phosphate (or glycerone phosphate) from glycolysis is used by the cytosolic enzyme glycerol-3-phosphate dehydrogenase [NAD(+)] to synthesize sn-glycerol 3-phosphate. Second, the mitochondrial outer membrane enzyme glycerol-3-phosphate acyltransferase esterifies an acyl-group to the sn-1 position of sn-glycerol 3-phosphate to form 1-acyl-sn-glycerol 3-phosphate (lysophosphatidic acid or LPA). Third, the enzyme 1-acyl-sn-glycerol-3-phosphate acyltransferase converts LPA into phosphatidic acid (PA or 1,2-diacyl-sn-glycerol 3-phosphate) by esterifying an acyl-group to the sn-2 position of the glycerol backbone. PA is then transferred to the inner mitochondrial membrane to continue cardiolipin synthesis. Fourth, magnesium-dependent phosphatidate cytidylyltransferase catalyzes the conversion of PA into CDP-diacylglycerol. Fifth, CDP-diacylglycerol--glycerol-3-phosphate 3-phosphatidyltransferase synthesizes phosphatidylglycerophosphate (PGP). Sixth, phosphatidylglycerophosphatase and protein-tyrosine phosphatase dephosphorylates PGP to form phosphatidylglycerol (PG). Last, cardiolipin synthase catalyzes the synthesis of cardiolipin by transferring a phosphatidyl group from a second CDP-diacylglycerol to PG. It requires a divalent metal cation cofactor.

Reactions among these elements:
1. Dihydroxyacetone phosphate + NADH => Glycerol 3-phosphate + NAD; enzyme: Glycerol-3-phosphate dehydrogenase [NAD(+)], cytoplasmic (GPD1)
2. Decanoyl-CoA + Glycerol 3-phosphate => Coenzyme A + LysoPA(10:0/0:0); enzyme: Glycerol-3-phosphate acyltransferase (GPAM), glycerol-3-phosphate acyltransferase
3. LysoPA(10:0/0:0) + Anteisopentadecanoyl-CoA => Coenzyme A + PA(10:0/a-15:0); enzyme: 1-Acyl-sn-glycerol-3-phosphate acyltransferase epsilon

Proteins:
Glycerol-3-phosphate dehydrogenase [NAD(+)], cytoplasmic (GPD1, P21695); 1-Acyl-sn-glycerol-3-phosphate acyltransferase epsilon (AGPAT5, Q9NUQ2); Phosphatidate cytidylyltransferase 2 (CDS2, O95674); CDP-diacylglycerol--glycerol-3-phosphate 3-phosphatidyltransferase, mitochondrial (PGS1, Q32NB8); Phosphatidylglycerophosphatase and protein-tyrosine phosphatase 1 (PTPMT1, Q8WUK0); Cardiolipin synthase (CRLS1, Q9UJA2); Glycerol-3-phosphate acyltransferase

Genes in the diagram:
GPAM

Metabolites:
Anteisopentadecanoyl-CoA; CDP-DG(i-18:0/i-22:0); Coenzyme A; Cytidine monophosphate; Cytidine triphosphate; Decanoyl-CoA; Dihydroxyacetone phosphate; Glycerol 3-phosphate; Hydrogen Ion; LysoPA(10:0/0:0); NAD; NADH; PA(10:0/a-15:0); PG(16:0/16:0); Phosphate; Pyrophosphate; Water

References:
PMID 16678169, PMID 21173190, PMID 22409430, PMID 16460752